One subsystem of blankName (saracardoso/Metabolic_Models), a genome-scale metabolic model of Homo sapiens: 112 reactions and 8 genes.

reaction | equation | compartment | EC | gene rule | PMID
MAR00161 | CoA + O-butanoylcarnitine ⇌ butyryl-CoA + L-carnitine | mitochondria | 2.3.1.7 | CRAT or CPT2 | 12133002, 4475632, 5810070
MAR00160 | L-carnitine [cytosol] + O-butanoylcarnitine [mitochondria] ⇌ L-carnitine [mitochondria] + O-butanoylcarnitine [cytosol] | several | - | SLC25A20 | 14598172, 18406340, 6361812, 8132483, 1735445, 1988962, 2351134, 2355017, 7892212
MAR00162 | L-carnitine [mitochondria] + L-octanoylcarnitine [cytosol] → L-carnitine [cytosol] + L-octanoylcarnitine [mitochondria] | several | - | SLC25A20 | 14598172, 18406340, 6361812, 8132483, 1735445, 1988962, 2351134, 2355017, 7892212 Closed in the default model.
MAR02596 | L-carnitine [cytosol] + O-propanoylcarnitine [mitochondria] ⇌ L-carnitine [mitochondria] + O-propanoylcarnitine [cytosol] | several | - | SLC25A20 or SLC25A29 | 14598172, 18406340, 6361812, 8132483, 1735445, 1988962, 2351134, 2355017, 7892212
MAR02592 | L-carnitine [mitochondria] + O-acetylcarnitine [cytosol] → L-carnitine [cytosol] + O-acetylcarnitine [mitochondria] | several | - | SLC25A20 or SLC25A29 | 14598172, 18406340, 6361812, 8132483, 1735445, 1988962, 2351134, 2355017, 7892212 Closed in the default model.
MAR02603 | dodecanoylcarnitine [mitochondria] + L-carnitine [cytosol] ⇌ dodecanoylcarnitine [cytosol] + L-carnitine [mitochondria] | several | - | SLC22A9 or SLC22A1 or SLC25A20 or SLC25A29 or SLC22A4 | -
MAR02593 | CoA + O-acetylcarnitine ⇌ acetyl-CoA + L-carnitine | mitochondria | 2.3.1.7 | CRAT or CPT2 | 14598172, 2351134, 6361812, 8132483
MAR02598 | CoA + O-propanoylcarnitine ⇌ L-carnitine + propanoyl-CoA | mitochondria | 2.3.1.7 | CRAT or CPT2 | 12133002, 4475632, 5810070
MAR02600 | L-carnitine [mitochondria] + malonyl-carnitin [cytosol] → L-carnitine [cytosol] + malonyl-carnitin [mitochondria] | several | - | SLC22A9 or SLC22A1 or SLC25A20 or SLC25A29 or SLC22A4 | 14598172, 18406340, 6361812, 8132483, 1735445, 1988962, 2351134, 2355017, 7892212
MAR02606 | L-carnitine [cytosol] + tridecanoylcarnitine [mitochondria] ⇌ L-carnitine [mitochondria] + tridecanoylcarnitine [cytosol] | several | - | SLC22A9 or SLC22A1 or SLC25A20 or SLC25A29 or SLC22A4 | -
MAR02601 | CoA + malonyl-carnitin ⇌ L-carnitine + malonyl-CoA | mitochondria | 2.3.1.7 | CRAT or CPT2 | 1735445, 1988962, 2355017, 6361812, 7892212
MAR02604 | CoA + dodecanoylcarnitine ⇌ lauroyl-CoA + L-carnitine | mitochondria | 2.3.1.7 | CRAT or CPT2 | -
MAR02607 | CoA + tridecanoylcarnitine ⇌ L-carnitine + tridecanoyl-CoA | mitochondria | 2.3.1.7 | CRAT or CPT2 | -
MAR02609 | L-carnitine [cytosol] + tetradecanoylcarnitine [mitochondria] ⇌ L-carnitine [mitochondria] + tetradecanoylcarnitine [cytosol] | several | - | SLC22A9 or SLC22A1 or SLC25A20 or SLC25A29 or SLC22A4 | -
MAR02610 | CoA + tetradecanoylcarnitine ⇌ L-carnitine + myristoyl-CoA | mitochondria | 2.3.1.7 | CRAT or CPT2 | -
MAR02612 | L-carnitine [cytosol] + tetradecenoylcarnitine(5) [mitochondria] ⇌ L-carnitine [mitochondria] + tetradecenoylcarnitine(5) [cytosol] | several | - | SLC22A9 or SLC22A1 or SLC25A20 or SLC25A29 or SLC22A4 | -
MAR02613 | (9E)-tetradecenoyl-CoA + L-carnitine ⇌ CoA + tetradecenoylcarnitine(5) | mitochondria | 2.3.1.7 | CRAT or CPT2 | -
MAR02616 | L-carnitine [cytosol] + tetradecenoylcarnitine(7) [mitochondria] ⇌ L-carnitine [mitochondria] + tetradecenoylcarnitine(7) [cytosol] | several | - | SLC22A9 or SLC22A1 or SLC25A20 or SLC25A29 or SLC22A4 | -
MAR02618 | (7Z)-tetradecenoyl-CoA + L-carnitine ⇌ CoA + tetradecenoylcarnitine(7) | mitochondria | 2.3.1.7 | CRAT or CPT2 | -
MAR02621 | L-carnitine [cytosol] + tetradecenoylcarnitine(9) [mitochondria] ⇌ L-carnitine [mitochondria] + tetradecenoylcarnitine(9) [cytosol] | several | - | SLC22A9 or SLC22A1 or SLC25A20 or SLC25A29 or SLC22A4 | -
MAR02622 | 5-tetradecenoyl-CoA + L-carnitine ⇌ CoA + tetradecenoylcarnitine(9) | mitochondria | 2.3.1.7 | CRAT or CPT2 | -
MAR02624 | L-carnitine [cytosol] + pentadecanoylcarnitine [mitochondria] ⇌ L-carnitine [mitochondria] + pentadecanoylcarnitine [cytosol] | several | - | SLC22A9 or SLC22A1 or SLC25A20 or SLC25A29 or SLC22A4 | -
MAR02625 | CoA + pentadecanoylcarnitine ⇌ L-carnitine + pentadecanoyl-CoA | mitochondria | 2.3.1.7 | CRAT or CPT2 | -
MAR02629 | L-carnitine [cytosol] + L-palmitoylcarnitine [mitochondria] ⇌ L-carnitine [mitochondria] + L-palmitoylcarnitine [cytosol] | several | - | SLC22A9 or SLC22A1 or SLC25A20 or SLC25A29 or SLC22A4 | 14598172, 18406340, 6361812, 8132483, 1735445, 1988962, 2351134, 2355017, 7892212, 9399886
MAR02630 | CoA + L-palmitoylcarnitine ⇌ L-carnitine + palmitoyl-CoA | mitochondria | 2.3.1.7 | CRAT or CPT2 | 1735445, 1988962, 2355017, 6361812, 7892212, 7711730
MAR02634 | hexadecenoylcarnitine(9) [mitochondria] + L-carnitine [cytosol] ⇌ hexadecenoylcarnitine(9) [cytosol] + L-carnitine [mitochondria] | several | - | SLC22A9 or SLC22A1 or SLC25A20 or SLC25A29 or SLC22A4 | -
MAR02635 | 7-hexadecenoyl-CoA + L-carnitine ⇌ CoA + hexadecenoylcarnitine(9) | mitochondria | 2.3.1.7 | CRAT or CPT2 | -
MAR02638 | L-carnitine [cytosol] + palmitoleoyl-carnitine [mitochondria] ⇌ L-carnitine [mitochondria] + palmitoleoyl-carnitine [cytosol] | several | - | SLC22A9 or SLC22A1 or SLC25A20 or SLC25A29 or SLC22A4 | 14598172, 18406340, 6361812, 8132483, 1735445, 1988962, 2351134, 2355017, 7892212
MAR02640 | CoA + palmitoleoyl-carnitine ⇌ L-carnitine + palmitoleoyl-CoA | mitochondria | 2.3.1.7 | CRAT or CPT2 | 1735445, 1988962, 2355017, 6361812, 7892212
MAR02644 | heptadecanoylcarnitine [mitochondria] + L-carnitine [cytosol] ⇌ heptadecanoylcarnitine [cytosol] + L-carnitine [mitochondria] | several | - | SLC22A9 or SLC22A1 or SLC25A20 or SLC25A29 or SLC22A4 | -
MAR02646 | CoA + heptadecanoylcarnitine ⇌ heptadecanoyl-CoA + L-carnitine | mitochondria | 2.3.1.7 | CRAT or CPT2 | -
MAR02649 | heptadecenoylcarnitine(7) [mitochondria] + L-carnitine [cytosol] ⇌ heptadecenoylcarnitine(7) [cytosol] + L-carnitine [mitochondria] | several | - | SLC22A9 or SLC22A1 or SLC25A20 or SLC25A29 or SLC22A4 | -
MAR02650 | (10Z)-heptadecenoyl-CoA + L-carnitine ⇌ CoA + heptadecenoylcarnitine(7) | mitochondria | 2.3.1.7 | CRAT or CPT2 | -
MAR02652 | heptadecenoylcarnitine(8) [mitochondria] + L-carnitine [cytosol] ⇌ heptadecenoylcarnitine(8) [cytosol] + L-carnitine [mitochondria] | several | - | SLC22A9 or SLC22A1 or SLC25A20 or SLC25A29 or SLC22A4 | -
MAR02653 | 9-heptadecenoyl-CoA + L-carnitine ⇌ CoA + heptadecenoylcarnitine(8) | mitochondria | 2.3.1.7 | CRAT or CPT2 | -
MAR02655 | L-carnitine [cytosol] + stearoylcarnitine [mitochondria] ⇌ L-carnitine [mitochondria] + stearoylcarnitine [cytosol] | several | - | SLC22A9 or SLC22A1 or SLC25A20 or SLC25A29 or SLC22A4 | -
MAR02656 | CoA + stearoylcarnitine ⇌ L-carnitine + stearoyl-CoA | mitochondria | 2.3.1.7 | CRAT or CPT2 | -
MAR02659 | (13Z)-octadecenoyl-CoA + L-carnitine ⇌ CoA + octadecenoylcarnitine(5) | mitochondria | 2.3.1.7 | CRAT or CPT2 | -
MAR02658 | L-carnitine [cytosol] + octadecenoylcarnitine(5) [mitochondria] → L-carnitine [mitochondria] + octadecenoylcarnitine(5) [cytosol] | several | - | SLC22A9 or SLC22A1 or SLC25A20 or SLC25A29 or SLC22A4 | - Closed in the default model.
MAR02661 | L-carnitine [cytosol] + octadecenoylcarnitine(7) [mitochondria] ⇌ L-carnitine [mitochondria] + octadecenoylcarnitine(7) [cytosol] | several | - | SLC22A9 or SLC22A1 or SLC25A20 or SLC25A29 or SLC22A4 | -
MAR02662 | CoA + octadecenoylcarnitine(7) ⇌ cis-vaccenoyl-CoA + L-carnitine | mitochondria | 2.3.1.7 | CRAT or CPT2 | -
MAR02664 | L-carnitine [cytosol] + L-oleoylcarnitine [mitochondria] ⇌ L-carnitine [mitochondria] + L-oleoylcarnitine [cytosol] | several | - | SLC22A9 or SLC22A1 or SLC25A20 or SLC25A29 or SLC22A4 | 14598172, 18406340, 6361812, 8132483, 1735445, 1988962, 2351134, 2355017, 7892212
MAR02665 | CoA + L-oleoylcarnitine ⇌ L-carnitine + oleoyl-CoA | mitochondria | 2.3.1.7 | CRAT or CPT2 | 1735445, 1988962, 2355017, 6361812, 7892212
MAR02667 | (9E)-octadecenoylcarnitine [cytosol] + L-carnitine [mitochondria] → (9E)-octadecenoylcarnitine [mitochondria] + L-carnitine [cytosol] | several | - | SLC22A9 or SLC22A1 or SLC25A20 or SLC25A29 or SLC22A4 | - Closed in the default model.
MAR02668 | (9E)-octadecenoyl-CoA + L-carnitine ⇌ (9E)-octadecenoylcarnitine + CoA | mitochondria | 2.3.1.7 | CRAT or CPT2 | -
MAR02670 | L-carnitine [cytosol] + octadecenoylcarnitine(11) [mitochondria] ⇌ L-carnitine [mitochondria] + octadecenoylcarnitine(11) [cytosol] | several | - | SLC22A9 or SLC22A1 or SLC25A20 or SLC25A29 or SLC22A4 | -
MAR02671 | (7Z)-octadecenoyl-CoA + L-carnitine ⇌ CoA + octadecenoylcarnitine(11) | mitochondria | 2.3.1.7 | CRAT or CPT2 | -
MAR02673 | (6Z,9Z)-octadecadienoylcarnitine [cytosol] + L-carnitine [mitochondria] ⇌ (6Z,9Z)-octadecadienoylcarnitine [mitochondria] + L-carnitine [cytosol] | several | - | SLC22A9 or SLC22A1 or SLC25A20 or SLC25A29 or SLC22A4 | -
MAR02674 | (6Z,9Z)-octadecadienoyl-CoA + L-carnitine ⇌ (6Z,9Z)-octadecadienoylcarnitine + CoA | mitochondria | 2.3.1.7 | CRAT or CPT2 | -
MAR02676 | L-carnitine [cytosol] + nonadecanoylcarnitine [mitochondria] ⇌ L-carnitine [mitochondria] + nonadecanoylcarnitine [cytosol] | several | - | SLC22A9 or SLC22A1 or SLC25A20 or SLC25A29 or SLC22A4 | -
MAR02677 | CoA + nonadecanoylcarnitine ⇌ L-carnitine + nonadecanoyl-CoA | mitochondria | 2.3.1.7 | CRAT or CPT2 | -
MAR02679 | eicosanoylcarnitine [mitochondria] + L-carnitine [cytosol] ⇌ eicosanoylcarnitine [cytosol] + L-carnitine [mitochondria] | several | - | SLC22A9 or SLC22A1 or SLC25A20 or SLC25A29 or SLC22A4 | -
MAR02680 | CoA + eicosanoylcarnitine ⇌ eicosanoyl-CoA + L-carnitine | mitochondria | 2.3.1.7 | CRAT or CPT2 | -
MAR02682 | eicosenoylcarnitine(7) [mitochondria] + L-carnitine [cytosol] ⇌ eicosenoylcarnitine(7) [cytosol] + L-carnitine [mitochondria] | several | - | SLC22A9 or SLC22A1 or SLC25A20 or SLC25A29 or SLC22A4 | -
MAR02683 | (13Z)-eicosenoyl-CoA + L-carnitine ⇌ CoA + eicosenoylcarnitine(7) | mitochondria | 2.3.1.7 | CRAT or CPT2 | -
MAR02685 | eicosenoylcarnitine(9) [mitochondria] + L-carnitine [cytosol] ⇌ eicosenoylcarnitine(9) [cytosol] + L-carnitine [mitochondria] | several | - | SLC22A9 or SLC22A1 or SLC25A20 or SLC25A29 or SLC22A4 | -
MAR02686 | (11Z)-eicosenoyl-CoA + L-carnitine ⇌ CoA + eicosenoylcarnitine(9) | mitochondria | 2.3.1.7 | CRAT or CPT2 | -
MAR02688 | eicosenoylcarnitine(11) [mitochondria] + L-carnitine [cytosol] ⇌ eicosenoylcarnitine(11) [cytosol] + L-carnitine [mitochondria] | several | - | SLC22A9 or SLC22A1 or SLC25A20 or SLC25A29 or SLC22A4 | -
MAR02689 | 9-eicosenoyl-CoA + L-carnitine ⇌ CoA + eicosenoylcarnitine(11) | mitochondria | 2.3.1.7 | CRAT or CPT2 | -
MAR02691 | (8Z,11Z)-eicosadienoylcarnitine [cytosol] + L-carnitine [mitochondria] ⇌ (8Z,11Z)-eicosadienoylcarnitine [mitochondria] + L-carnitine [cytosol] | several | - | SLC22A9 or SLC22A1 or SLC25A20 or SLC25A29 or SLC22A4 | -
MAR02692 | (8Z,11Z)-eicosadienoyl-CoA + L-carnitine ⇌ (8Z,11Z)-eicosadienoylcarnitine + CoA | mitochondria | 2.3.1.7 | CRAT or CPT2 | -
MAR02695 | (5Z,8Z,11Z)-eicosatrienoylcarnitine [cytosol] + L-carnitine [mitochondria] ⇌ (5Z,8Z,11Z)-eicosatrienoylcarnitine [mitochondria] + L-carnitine [cytosol] | several | - | SLC22A9 or SLC22A1 or SLC25A20 or SLC25A29 or SLC22A4 | -
MAR02697 | (5Z,8Z,11Z)-eicosatrienoyl-CoA + L-carnitine ⇌ (5Z,8Z,11Z)-eicosatrienoylcarnitine + CoA | mitochondria | 2.3.1.7 | CRAT or CPT2 | -
MAR02700 | heneicosanoylcarnitine [mitochondria] + L-carnitine [cytosol] ⇌ heneicosanoylcarnitine [cytosol] + L-carnitine [mitochondria] | several | - | SLC22A9 or SLC22A1 or SLC25A20 or SLC25A29 or SLC22A4 | -
MAR02701 | CoA + heneicosanoylcarnitine ⇌ heneicosanoyl-CoA + L-carnitine | mitochondria | 2.3.1.7 | CRAT or CPT2 | -
MAR02703 | docosanoylcarnitine [mitochondria] + L-carnitine [cytosol] ⇌ docosanoylcarnitine [cytosol] + L-carnitine [mitochondria] | several | - | SLC22A9 or SLC22A1 or SLC25A20 or SLC25A29 or SLC22A4 | -
MAR02704 | CoA + docosanoylcarnitine ⇌ docosanoyl-CoA + L-carnitine | mitochondria | 2.3.1.7 | CRAT or CPT2 | -
MAR02706 | docosenoylcarnitine [mitochondria] + L-carnitine [cytosol] ⇌ docosenoylcarnitine [cytosol] + L-carnitine [mitochondria] | several | - | SLC22A9 or SLC22A1 or SLC25A20 or SLC25A29 or SLC22A4 | -
MAR02707 | (13Z)-docosenoyl-CoA + L-carnitine ⇌ CoA + docosenoylcarnitine | mitochondria | 2.3.1.7 | CRAT or CPT2 | -
MAR02709 | docosenoylcarnitine(11) [mitochondria] + L-carnitine [cytosol] ⇌ docosenoylcarnitine(11) [cytosol] + L-carnitine [mitochondria] | several | - | SLC22A9 or SLC22A1 or SLC25A20 or SLC25A29 or SLC22A4 | -
MAR02710 | (11Z)-docosenoyl-CoA + L-carnitine ⇌ CoA + docosenoylcarnitine(11) | mitochondria | 2.3.1.7 | CRAT or CPT2 | -
MAR02712 | L-carnitine [cytosol] + octadecatrienoylcarnitine [mitochondria] ⇌ L-carnitine [mitochondria] + octadecatrienoylcarnitine [cytosol] | several | - | SLC22A9 or SLC22A1 or SLC25A20 or SLC25A29 or SLC22A4 | -
MAR02713 | CoA + octadecatrienoylcarnitine ⇌ L-carnitine + linolenoyl-CoA | mitochondria | 2.3.1.7 | CRAT or CPT2 | -
MAR02715 | (6Z,9Z,12Z,15Z)-octadecatetraenoylcarnitine [cytosol] + L-carnitine [mitochondria] → (6Z,9Z,12Z,15Z)-octadecatetraenoylcarnitine [mitochondria] + L-carnitine [cytosol] | several | - | SLC22A9 or SLC22A1 or SLC25A20 or SLC25A29 or SLC22A4 | - Closed in the default model.
MAR02716 | (6Z,9Z,12Z,15Z)-octadecatetraenoyl-CoA + L-carnitine ⇌ (6Z,9Z,12Z,15Z)-octadecatetraenoylcarnitine + CoA | mitochondria | 2.3.1.7 | CRAT or CPT2 | -
MAR02718 | (8Z,11Z,14Z,17Z)-eicosatetraenoylcarnitine [cytosol] + L-carnitine [mitochondria] ⇌ (8Z,11Z,14Z,17Z)-eicosatetraenoylcarnitine [mitochondria] + L-carnitine [cytosol] | several | - | SLC22A9 or SLC22A1 or SLC25A20 or SLC25A29 or SLC22A4 | -
MAR02719 | (8Z,11Z,14Z,17Z)-eicosatetraenoyl-CoA + L-carnitine ⇌ (8Z,11Z,14Z,17Z)-eicosatetraenoylcarnitine + CoA | mitochondria | 2.3.1.7 | CRAT or CPT2 | -
MAR02727 | (7Z,10Z,13Z,16Z,19Z)-docosapentaenoylcarnitine [cytosol] + L-carnitine [mitochondria] ⇌ (7Z,10Z,13Z,16Z,19Z)-docosapentaenoylcarnitine [mitochondria] + L-carnitine [cytosol] | several | - | SLC22A9 or SLC22A1 or SLC25A20 or SLC25A29 or SLC22A4 | -
MAR02729 | (7Z,10Z,13Z,16Z,19Z)-docosapentaenoyl-CoA + L-carnitine ⇌ (7Z,10Z,13Z,16Z,19Z)-docosapentaenoylcarnitine + CoA | mitochondria | 2.3.1.7 | CRAT or CPT2 | -
MAR02731 | docosahexaenoylcarnitine [mitochondria] + L-carnitine [cytosol] ⇌ docosahexaenoylcarnitine [cytosol] + L-carnitine [mitochondria] | several | - | SLC22A9 or SLC22A1 or SLC25A20 or SLC25A29 or SLC22A4 | -
MAR02722 | (5Z,8Z,11Z,14Z,17Z)-eicosapentaenoylcarnitine [cytosol] + L-carnitine [mitochondria] → (5Z,8Z,11Z,14Z,17Z)-eicosapentaenoylcarnitine [mitochondria] + L-carnitine [cytosol] | several | - | SLC22A9 or SLC22A1 or SLC25A20 or SLC25A29 or SLC22A4 | - Closed in the default model.
MAR02724 | (5Z,8Z,11Z,14Z,17Z)-eicosapentaenoyl-CoA + L-carnitine ⇌ (5Z,8Z,11Z,14Z,17Z)-eicosapentaenoylcarnitine + CoA | mitochondria | 2.3.1.7 | CRAT or CPT2 | -
MAR02734 | (11Z,14Z,17Z)-eicosatrienoylcarnitine [cytosol] + L-carnitine [mitochondria] ⇌ (11Z,14Z,17Z)-eicosatrienoylcarnitine [mitochondria] + L-carnitine [cytosol] | several | - | SLC22A9 or SLC22A1 or SLC25A20 or SLC25A29 or SLC22A4 | -
MAR02735 | (11Z,14Z,17Z)-eicosatrienoyl-CoA + L-carnitine ⇌ (11Z,14Z,17Z)-eicosatrienoylcarnitine + CoA | mitochondria | 2.3.1.7 | CRAT or CPT2 | -
MAR02737 | 13,16,19-docosatrienoylcarnitine [cytosol] + L-carnitine [mitochondria] ⇌ 13,16,19-docosatrienoylcarnitine [mitochondria] + L-carnitine [cytosol] | several | - | SLC22A9 or SLC22A1 or SLC25A20 or SLC25A29 or SLC22A4 | -
MAR02738 | 13,16,19-docosatrienoyl-CoA + L-carnitine ⇌ 13,16,19-docosatrienoylcarnitine + CoA | mitochondria | 2.3.1.7 | CRAT or CPT2 | -
MAR02740 | 10,13,16,19-docosatetraenoylcarnitine [cytosol] + L-carnitine [mitochondria] ⇌ 10,13,16,19-docosatetraenoylcarnitine [mitochondria] + L-carnitine [cytosol] | several | - | SLC22A9 or SLC22A1 or SLC25A20 or SLC25A29 or SLC22A4 | -
MAR02741 | 10,13,16,19-docosatetraenoyl-CoA + L-carnitine ⇌ 10,13,16,19-docosatetraenoylcarnitine + CoA | mitochondria | 2.3.1.7 | CRAT or CPT2 | -
MAR02744 | L-carnitine [cytosol] + linoleic-carnitine [mitochondria] ⇌ L-carnitine [mitochondria] + linoleic-carnitine [cytosol] | several | - | SLC22A9 or SLC22A1 or SLC25A20 or SLC25A29 or SLC22A4 | -
MAR02732 | (4Z,7Z,10Z,13Z,16Z,19Z)-docosahexaenoyl-CoA + L-carnitine ⇌ CoA + docosahexaenoylcarnitine | mitochondria | 2.3.1.7 | CRAT or CPT2 | -
MAR02748 | gamma-linolenoylcarnitine [mitochondria] + L-carnitine [cytosol] ⇌ gamma-linolenoylcarnitine [cytosol] + L-carnitine [mitochondria] | several | - | SLC22A9 or SLC22A1 or SLC25A20 or SLC25A29 or SLC22A4 | -
MAR02750 | CoA + gamma-linolenoylcarnitine ⇌ gamma-linolenoyl-CoA + L-carnitine | mitochondria | 2.3.1.7 | CRAT or CPT2 | -
MAR02753 | eicosatrienoylcarnitine [mitochondria] + L-carnitine [cytosol] ⇌ eicosatrienoylcarnitine [cytosol] + L-carnitine [mitochondria] | several | - | SLC22A9 or SLC22A1 or SLC25A20 or SLC25A29 or SLC22A4 | -
MAR02754 | CoA + eicosatrienoylcarnitine ⇌ dihomo-gamma-linolenoyl-CoA + L-carnitine | mitochondria | 2.3.1.7 | CRAT or CPT2 | -
MAR02757 | arachidonyl-carnitine [mitochondria] + L-carnitine [cytosol] ⇌ arachidonyl-carnitine [cytosol] + L-carnitine [mitochondria] | several | - | SLC22A9 or SLC22A1 or SLC25A20 or SLC25A29 or SLC22A4 | -
MAR02758 | arachidonyl-carnitine + CoA ⇌ arachidonyl-CoA + L-carnitine | mitochondria | 2.3.1.7 | CRAT or CPT2 | -
MAR02760 | L-carnitine [cytosol] + ocosatetraenoylcarnitine [mitochondria] ⇌ L-carnitine [mitochondria] + ocosatetraenoylcarnitine [cytosol] | several | - | SLC22A9 or SLC22A1 or SLC25A20 or SLC25A29 or SLC22A4 | -
MAR02761 | (7Z,10Z,13Z,16Z)-docosatetraenoyl-CoA + L-carnitine ⇌ CoA + ocosatetraenoylcarnitine | mitochondria | 2.3.1.7 | CRAT or CPT2 | -
MAR02764 | (4Z,7Z,10Z,13Z,16Z)-docosapentaenoylcarnitine [cytosol] + L-carnitine [mitochondria] ⇌ (4Z,7Z,10Z,13Z,16Z)-docosapentaenoylcarnitine [mitochondria] + L-carnitine [cytosol] | several | - | SLC22A9 or SLC22A1 or SLC25A20 or SLC25A29 or SLC22A4 | -
MAR02766 | (4Z,7Z,10Z,13Z,16Z)-docosapentaenoyl-CoA + L-carnitine ⇌ (4Z,7Z,10Z,13Z,16Z)-docosapentaenoylcarnitine + CoA | mitochondria | 2.3.1.7 | CRAT or CPT2 | -
MAR02769 | eicosadienoylcarnitine [mitochondria] + L-carnitine [cytosol] ⇌ eicosadienoylcarnitine [cytosol] + L-carnitine [mitochondria] | several | - | SLC22A9 or SLC22A1 or SLC25A20 or SLC25A29 or SLC22A4 | -
MAR02770 | (11Z,14Z)-eicosadienoyl-CoA + L-carnitine ⇌ CoA + eicosadienoylcarnitine | mitochondria | 2.3.1.7 | CRAT or CPT2 | -
MAR02772 | (13Z,16Z)-docosadienoylcarnitine [cytosol] + L-carnitine [mitochondria] ⇌ (13Z,16Z)-docosadienoylcarnitine [mitochondria] + L-carnitine [cytosol] | several | - | SLC22A9 or SLC22A1 or SLC25A20 or SLC25A29 or SLC22A4 | -
MAR02773 | (13Z,16Z)-docosadienoyl-CoA + L-carnitine ⇌ (13Z,16Z)-docosadienoylcarnitine + CoA + H+ | mitochondria | 2.3.1.7 | CRAT or CPT2 | -
MAR02775 | 10,13,16-docosatrienoylcarnitine [cytosol] + L-carnitine [mitochondria] ⇌ 10,13,16-docosatrienoylcarnitine [mitochondria] + L-carnitine [cytosol] | several | - | SLC22A9 or SLC22A1 or SLC25A20 or SLC25A29 or SLC22A4 | -
MAR02776 | 10,13,16-docosatrienoyl-CoA + L-carnitine ⇌ 10,13,16-docosatrienoylcarnitine + CoA | mitochondria | 2.3.1.7 | CRAT or CPT2 | -
MAR03520 | 4,8-dimethylnonanoylcarnitine [cytosol] + L-carnitine [mitochondria] ⇌ 4,8-dimethylnonanoylcarnitine [mitochondria] + L-carnitine [cytosol] | several | - | - | -
MAR03519 | 4(R),8-dimethyl-nonanoyl-CoA + L-carnitine ⇌ 4,8-dimethylnonanoylcarnitine + CoA | mitochondria | - | - | -
MAR08417 | 2(S),6-dimethyl-heptanoyl-CoA + L-carnitine → 2,6-dimethylheptanoyl-carnitine + CoA | mitochondria | - | - | - Closed in the default model.
MAR08418 | 2,6-dimethylheptanoyl-carnitine [cytosol] + L-carnitine [mitochondria] → 2,6-dimethylheptanoyl-carnitine [mitochondria] + L-carnitine [cytosol] | several | - | - | - Closed in the default model.
MAR00163 | CoA + L-octanoylcarnitine → L-carnitine + octanoyl-CoA | mitochondria | 2.3.1.137 | CROT | 1735445, 1988962, 2355017, 6361812, 7892212 Closed in the default model.
MAR02745 | CoA + linoleic-carnitine → L-carnitine + linoleoyl-CoA | mitochondria | 2.3.1.7 | CRAT or CPT2 | -

Subsystem: Carnitine shuttle (mitochondrial)